Arginine and proline metabolism in an organism or community that the file does not name
Subsystem of Peptostreptococcus_0 (cgj-tang/MAMBO_MCMC_run), a genome-scale metabolic model of an organism or community that the file does not name. It holds 8 reactions and 7 genes.
The model file names no subsystems; reactions are grouped by the subsystem or pathway that their identifiers have in BiGG, VMH, KEGG or MetaCyc, so a group may be only a fragment of its pathway.

1. L-Arginine carboxy-lyase (rxn00405_c0), EC 4.1.1.19
   L-Arginine + H+ -> CO2 + Agmatine  (cytosol_0)
   Genes: kb|g.2613.peg.1450

2. L-Ornithine carboxy-lyase (rxn00470_c0), EC 4.1.1.17
   Ornithine + H+ -> CO2 + Putrescine  (cytosol_0)
   Genes: kb|g.2613.peg.1450

3. 5-Aminopentanoate:lipoate oxidoreductase (cyclizing) (rxn02029_c0), EC 1.21.4.1, 1.4.1.12
   5-Aminopentanoate + Lipoate <-> H+ + D-Proline + Dihydrolipoate  (cytosol_0)
   Genes: ((kb|g.2613.peg.1525) or (kb|g.2613.peg.1267)) or (kb|g.2613.peg.1379) or ((kb|g.2613.peg.1525) or (kb|g.2613.peg.1267))

4. L-Proline racemase (rxn00933_c0), EC 5.1.1.4
   L-Proline <-> D-Proline  (cytosol_0)
   Genes: kb|g.2613.peg.1703

5. L-Ornithine ammonia-lyase(cyclizing) (rxn00471_c0), EC 4.3.1.12
   Ornithine -> NH3 + H+ + L-Proline  (cytosol_0)
   Genes: kb|g.2613.peg.1588

6. L-Proline:NAD+ 5-oxidoreductase (rxn00929_c0), EC 1.5.1.2
   NAD + L-Proline <-> NADH + H+ + 1-Pyrroline-5-carboxylate  (cytosol_0)
   Genes: kb|g.2613.peg.1381

7. L-Proline:NADP+ 5-oxidoreductase (rxn00931_c0), EC 1.5.1.2
   NADP + L-Proline <-> NADPH + H+ + 1-Pyrroline-5-carboxylate  (cytosol_0)
   Genes: kb|g.2613.peg.1381

8. L-glutamate 5-semialdehyde dehydratase (spontaneous) (rxn02374_c0)
   L-Glutamate5-semialdehyde -> H2O + H+ + 1-Pyrroline-5-carboxylate  (cytosol_0)
   Genes: unknown gene

Genes: kb|g.2613.peg.1450, kb|g.2613.peg.1381, kb|g.2613.peg.1703, kb|g.2613.peg.1525, kb|g.2613.peg.1267, kb|g.2613.peg.1379, kb|g.2613.peg.1588